Pathway: Nitrotoluene degradation - Corynebacterium ulcerans 05146
KEGG pathway cuz00633
Organism: Corynebacterium ulcerans 05146 (Prokaryotes > Bacteria > Actinomycetota > Corynebacterium)
Derived from the reference map by orthology, which does not show that the pathway is active here.
Only part of this genome's gene assignments is listed here.
Class: Metabolism > Xenobiotics biodegradation and metabolism

## Reactions
- Trinitrotoluene => 4-Hydroxylamino-2,6-dinitrotoluene. Trinitrotoluene + 2 NADPH + 2 H+ <=> 4-Hydroxylamino-2,6-dinitrotoluene + 2 NADP+ + H2O (R08014, EC 1.-.-.-). Catalysed by N-ethylmaleimide reductase: nemA (Cul05146_0387).
- Trinitrotoluene => 4-Hydroxylamino-2,6-dinitrotoluene. Trinitrotoluene + 2 NADH + 2 H+ <=> 4-Hydroxylamino-2,6-dinitrotoluene + 2 NAD+ + H2O (R08017, EC 1.-.-.-). Catalysed by N-ethylmaleimide reductase: nemA.
- Trinitrotoluene => 2-Hydroxylamino-4,6-dinitrotoluene. Trinitrotoluene + 2 NADH + 2 H+ <=> 2-Hydroxylamino-4,6-dinitrotoluene + 2 NAD+ + H2O (R08042, EC 1.-.-.-). Catalysed by N-ethylmaleimide reductase: nemA.
